Carbon metabolism - Streptomyces spongiicola
KEGG pathway sspo01200
Organism: Streptomyces spongiicola (Prokaryotes > Bacteria > Actinomycetota > Streptomyces)
Derived from the reference map by orthology, which does not show that the pathway is active here.
Class: Pathway map

Carbon metabolism is the most basic aspect of life. This map presents an overall view of central carbon metabolism, where the number of carbons is shown for each compound denoted by a circle, excluding a cofactor (CoA, CoM, THF, or THMPT) that is replaced by an asterisk. The map contains carbon utilization pathways of glycolysis (map00010), pentose phosphate pathway (map00030), and citrate cycle (map00020), and six known carbon fixation pathways (map00710 and map00720) as well as some pathways of methane metabolism (map00680). The six carbon fixation pathways are: (1) reductive pentose phosphate cycle (Calvin cycle) in plants and cyanobacteria that perform oxygenic photosynthesis, (2) reductive citrate cycle in photosynthetic green sulfur bacteria and some chemolithoautotrophs, (3) 3-hydroxypropionate bi-cycle in photosynthetic green nonsulfur bacteria, two variants of 4-hydroxybutyrate pathways in Crenarchaeota called (4) hydroxypropionate-hydroxybutyrate cycle and (5) dicarboxylate-hydroxybutyrate cycle, and (6) reductive acetyl-CoA pathway in methanogenic bacteria.

Pentose phosphate pathway (Pentose phosphate cycle) (module M00004, complete in this genome)
(1) beta-D-Glucose 6-phosphate => D-Glucono-1,5-lactone 6-phosphate. beta-D-Glucose 6-phosphate + NADP+ <=> D-Glucono-1,5-lactone 6-phosphate + NADPH + H+ (R02736, EC 1.1.1.363, 1.1.1.49). Catalysed by glucose-6-phosphate 1-dehydrogenase: DDQ41_02295, zwf (DDQ41_26305). Alternatively: beta-D-Glucose 6-phosphate + NAD+ <=> D-Glucono-1,5-lactone 6-phosphate + NADH + H+ (R10907, EC 1.1.1.363). Catalysed by glucose-6-phosphate 1-dehydrogenase: DDQ41_02295, zwf.
(2) D-Glucono-1,5-lactone 6-phosphate => 6-Phospho-D-gluconate. D-Glucono-1,5-lactone 6-phosphate + H2O <=> 6-Phospho-D-gluconate (R02035, EC 3.1.1.31). Catalysed by 6-phosphogluconolactonase: pgl (DDQ41_02305).
(3) 6-Phospho-D-gluconate => D-Ribulose 5-phosphate. 6-Phospho-D-gluconate + NADP+ <=> D-Ribulose 5-phosphate + CO2 + NADPH + H+ (R01528, EC 1.1.1.44). Catalysed by 6-phosphogluconate dehydrogenase: gnd (DDQ41_15825), gnd (DDQ41_26300), DDQ41_29235. Alternatively: 6-Phospho-D-gluconate + NAD+ <=> D-Ribulose 5-phosphate + CO2 + NADH + H+ (R10221, EC 1.1.1.343). Catalysed by 6-phosphogluconate dehydrogenase: gnd, DDQ41_29235.
(4) D-Ribulose 5-phosphate <=> D-Xylulose 5-phosphate (R01529, EC 5.1.3.1). Catalysed by ribulose-phosphate 3-epimerase: rpe (DDQ41_11390).
(5) From the product of step 3: D-Ribulose 5-phosphate <=> D-Ribose 5-phosphate. D-Ribose 5-phosphate <=> D-Ribulose 5-phosphate (R01056, EC 5.3.1.6). Catalysed by ribose 5-phosphate isomerase B: DDQ41_06800.
(6) D-Ribose 5-phosphate + D-Xylulose 5-phosphate <=> Sedoheptulose 7-phosphate + D-Glyceraldehyde 3-phosphate. Sedoheptulose 7-phosphate + D-Glyceraldehyde 3-phosphate <=> D-Ribose 5-phosphate + D-Xylulose 5-phosphate (R01641, EC 2.2.1.1). Catalysed by transketolase: DDQ41_00670, DDQ41_02285, tkt (DDQ41_26295).
(7) Sedoheptulose 7-phosphate + D-Glyceraldehyde 3-phosphate <=> D-Erythrose 4-phosphate + D-Fructose 6-phosphate (R08575, EC 2.2.1.2). Catalysed by transaldolase: tal (DDQ41_02290).
(8) D-Erythrose 4-phosphate + D-Xylulose 5-phosphate <=> D-Fructose 6-phosphate + D-Glyceraldehyde 3-phosphate. D-Fructose 6-phosphate + D-Glyceraldehyde 3-phosphate <=> D-Erythrose 4-phosphate + D-Xylulose 5-phosphate (R01067, EC 2.2.1.1). Catalysed by transketolase: DDQ41_00670, DDQ41_02285, tkt.
(9) D-Fructose 6-phosphate <=> alpha-D-Glucose 6-phosphate. alpha-D-Glucose 6-phosphate <=> D-Fructose 6-phosphate (R13199, EC 5.3.1.9). Catalysed by glucose-6-phosphate isomerase: DDQ41_02320.
(10) alpha-D-Glucose 6-phosphate <=> beta-D-Glucose 6-phosphate (R02739, EC 5.3.1.9). Catalysed by glucose-6-phosphate isomerase: DDQ41_02320.

Glycolysis (Embden-Meyerhof pathway), glucose => pyruvate (module M00001, complete in this genome)
(1) alpha-D-Glucose => alpha-D-Glucose 6-phosphate. ATP + alpha-D-Glucose <=> ADP + alpha-D-Glucose 6-phosphate (R01786, EC 2.7.1.2). Catalysed by glucokinase: DDQ41_03320, DDQ41_10100, DDQ41_13905, DDQ41_23490. Alternatively: Polyphosphate + alpha-D-Glucose <=> Polyphosphate + alpha-D-Glucose 6-phosphate (R02189, EC 2.7.1.63). Catalysed by polyphosphate glucokinase: DDQ41_22360.
(2) alpha-D-Glucose 6-phosphate <=> D-Fructose 6-phosphate. Reaction R13199 (DDQ41_02320), as in step 9 of module M00004.
(3) D-Fructose 6-phosphate => D-Fructose 1,6-bisphosphate. ATP + D-Fructose 6-phosphate <=> ADP + D-Fructose 1,6-bisphosphate (R00756, EC 2.7.1.11). Catalysed by ATP-dependent phosphofructokinase / diphosphate-dependent phosphofructokinase: DDQ41_03285, DDQ41_10505, DDQ41_20160.
(4) D-Fructose 1,6-bisphosphate <=> Glycerone phosphate + D-Glyceraldehyde 3-phosphate (R01068, EC 4.1.2.13). Catalysed by fructose-bisphosphate aldolase, class II: DDQ41_09200, DDQ41_17055.
(5) Glycerone phosphate <=> D-Glyceraldehyde 3-phosphate. D-Glyceraldehyde 3-phosphate <=> Glycerone phosphate (R01015, EC 5.3.1.1). Catalysed by triosephosphate isomerase (TIM): DDQ41_02335.
(6) D-Glyceraldehyde 3-phosphate <=> 3-Phospho-D-glyceroyl phosphate. D-Glyceraldehyde 3-phosphate + Orthophosphate + NAD+ <=> 3-Phospho-D-glyceroyl phosphate + NADH + H+ (R01061, EC 1.2.1.12). Catalysed by glyceraldehyde 3-phosphate dehydrogenase (phosphorylating): DDQ41_00870, gap (DDQ41_02345).
(7) 3-Phospho-D-glyceroyl phosphate <=> 3-Phospho-D-glycerate. ATP + 3-Phospho-D-glycerate <=> ADP + 3-Phospho-D-glyceroyl phosphate (R01512, EC 2.7.2.3). Catalysed by phosphoglycerate kinase: pgk (DDQ41_02340).
(8) 3-Phospho-D-glycerate <=> 2-Phospho-D-glycerate. 2-Phospho-D-glycerate <=> 3-Phospho-D-glycerate (R01518, EC 5.4.2.11). Catalysed by 2,3-bisphosphoglycerate-dependent phosphoglycerate mutase: DDQ41_14140.
(9) 2-Phospho-D-glycerate <=> Phosphoenolpyruvate. 2-Phospho-D-glycerate <=> Phosphoenolpyruvate + H2O (R00658, EC 4.2.1.11). Catalysed by enolase 1/2/3: DDQ41_09120.
(10) Phosphoenolpyruvate => Pyruvate. ATP + Pyruvate <=> ADP + Phosphoenolpyruvate (R00200, EC 2.7.1.40). Catalysed by pyruvate kinase: pyk (DDQ41_02620), pyk (DDQ41_20145).

Citrate cycle (TCA cycle, Krebs cycle) (module M00009, complete in this genome)
(1) Acetyl-CoA + Oxaloacetate <=> Citrate. Citrate + CoA <=> Acetyl-CoA + H2O + Oxaloacetate (R00351, EC 2.3.3.1). Catalysed by citrate synthase: DDQ41_07120, DDQ41_13350, DDQ41_24545, DDQ41_24550.
(2) Citrate => Isocitrate. Citrate <=> cis-Aconitate + H2O (R01325, EC 4.2.1.3). Catalysed by aconitate hydratase A / 2-methylisocitrate dehydratase: acnA (DDQ41_25970). Then: Isocitrate <=> cis-Aconitate + H2O (R01900, EC 4.2.1.3). Catalysed by aconitate hydratase A / 2-methylisocitrate dehydratase: acnA. Alternatively: Citrate <=> Isocitrate (R01324, EC 4.2.1.3). Catalysed by aconitate hydratase A / 2-methylisocitrate dehydratase: acnA.
(3) Isocitrate => 2-Oxoglutarate. Isocitrate + NADP+ <=> Oxalosuccinate + NADPH + H+ (R01899, EC 1.1.1.42). Catalysed by isocitrate dehydrogenase: DDQ41_09850. Then: Oxalosuccinate <=> 2-Oxoglutarate + CO2 (R00268, EC 1.1.1.42). Catalysed by isocitrate dehydrogenase: DDQ41_09850. Alternatively: Isocitrate + NADP+ <=> 2-Oxoglutarate + CO2 + NADPH + H+ (R00267, EC 1.1.1.42). Catalysed by isocitrate dehydrogenase: DDQ41_09850.
(4) 2-Oxoglutarate + Enzyme N6-(lipoyl)lysine => [Dihydrolipoyllysine-residue succinyltransferase] S-succinyldihydrolipoyllysine. 2-Oxoglutarate + Thiamin diphosphate <=> 3-Carboxy-1-hydroxypropyl-ThPP + CO2 (R00621, EC 1.2.4.2). Catalysed by multifunctional 2-oxoglutarate metabolism enzyme: kgd (DDQ41_23355). Then: 3-Carboxy-1-hydroxypropyl-ThPP + Enzyme N6-(lipoyl)lysine <=> [Dihydrolipoyllysine-residue succinyltransferase] S-succinyldihydrolipoyllysine + Thiamin diphosphate (R03316, EC 1.2.4.2). Catalysed by multifunctional 2-oxoglutarate metabolism enzyme: kgd. Alternatively: 2-Oxoglutarate + Enzyme N6-(lipoyl)lysine <=> [Dihydrolipoyllysine-residue succinyltransferase] S-succinyldihydrolipoyllysine + CO2 (R01700, EC 1.2.4.2). Catalysed by multifunctional 2-oxoglutarate metabolism enzyme: kgd.
(5) [Dihydrolipoyllysine-residue succinyltransferase] S-succinyldihydrolipoyllysine => Succinyl-CoA + Enzyme N6-(dihydrolipoyl)lysine. Succinyl-CoA + Enzyme N6-(dihydrolipoyl)lysine <=> CoA + [Dihydrolipoyllysine-residue succinyltransferase] S-succinyldihydrolipoyllysine (R02570, EC 2.3.1.61). Catalysed by multifunctional 2-oxoglutarate metabolism enzyme: kgd.
(6) Enzyme N6-(dihydrolipoyl)lysine => Enzyme N6-(lipoyl)lysine. Enzyme N6-(dihydrolipoyl)lysine + NAD+ <=> Enzyme N6-(lipoyl)lysine + NADH + H+ (R07618, EC 1.8.1.4). Catalysed by dihydrolipoyl dehydrogenase: lpdA (DDQ41_03590).
* Alternative to steps 4-5: 2-Oxoglutarate <=> Succinyl-CoA. 2 Reduced ferredoxin + Succinyl-CoA + CO2 + 2 H+ <=> 2 Oxidized ferredoxin + 2-Oxoglutarate + CoA (R01197, EC 1.2.7.11, 1.2.7.3). Catalysed by 2-oxoglutarate/2-oxoacid ferredoxin oxidoreductase subunit alpha: DDQ41_18610; 2-oxoglutarate/2-oxoacid ferredoxin oxidoreductase subunit beta: DDQ41_18605.
(7) Succinyl-CoA <=> Succinate. ATP + Succinate + CoA <=> ADP + Orthophosphate + Succinyl-CoA (R00405, EC 6.2.1.5). Catalysed by succinyl-CoA synthetase alpha subunit: DDQ41_21265; succinyl-CoA synthetase beta subunit: DDQ41_21260.
(8) Succinate <=> Fumarate. Quinone + Succinate <=> Hydroquinone + Fumarate (R02164, EC 1.3.5.1). Catalysed by succinate dehydrogenase flavoprotein subunit: DDQ41_21510, DDQ41_22495, DDQ41_29405; succinate dehydrogenase iron-sulfur subunit: DDQ41_21505, DDQ41_22490, DDQ41_29410; succinate dehydrogenase cytochrome b subunit: sdhC (DDQ41_21520), DDQ41_29400; succinate dehydrogenase membrane anchor subunit: DDQ41_21515.
(9) Fumarate <=> (S)-Malate. (S)-Malate <=> Fumarate + H2O (R01082, EC 4.2.1.2). Catalysed by fumarate hydratase, class I: DDQ41_22310; fumarate hydratase, class II: aspA (DDQ41_22300).
(10) (S)-Malate <=> Oxaloacetate. (S)-Malate + NAD+ <=> Oxaloacetate + NADH + H+ (R00342, EC 1.1.1.37). Catalysed by malate dehydrogenase: DDQ41_21325.

Glycine cleavage system (module M00621, complete in this genome)
(1) Glycine + Lipoylprotein <=> [Protein]-S8-aminomethyldihydrolipoyllysine + CO2 (R03425, EC 1.4.4.2). Catalysed by glycine cleavage system P protein (glycine dehydrogenase): gcvP (DDQ41_10970).
(2) [Protein]-S8-aminomethyldihydrolipoyllysine + Tetrahydrofolate <=> Dihydrolipoylprotein + 5,10-Methylenetetrahydrofolate + Ammonia (R04125, EC 2.1.2.10). Catalysed by glycine cleavage system T protein (aminomethyltransferase): gcvT (DDQ41_20360).
(3) Dihydrolipoylprotein => Lipoylprotein. Dihydrolipoylprotein + NAD+ <=> Lipoylprotein + NADH + H+ (R03815, EC 1.8.1.4). Catalysed by dihydrolipoyl dehydrogenase: lpdA.
(4) From the substrate of step 2: Glycine + Tetrahydrofolate => Ammonia + 5,10-Methylenetetrahydrofolate. Glycine + Tetrahydrofolate + NAD+ <=> 5,10-Methylenetetrahydrofolate + Ammonia + CO2 + NADH + H+ (R01221, EC 1.4.1.27). Catalysed by glycine cleavage system P protein (glycine dehydrogenase): gcvP; dihydrolipoyl dehydrogenase: lpdA; glycine cleavage system T protein (aminomethyltransferase): gcvT; glycine cleavage system H protein: gcvH (DDQ41_13055), gcvH (DDQ41_20355).

Serine biosynthesis, glycerate-3P => serine (module M00020, complete in this genome)
(1) 3-Phospho-D-glycerate => 3-Phosphonooxypyruvate. 3-Phospho-D-glycerate + NAD+ <=> 3-Phosphonooxypyruvate + NADH + H+ (R01513, EC 1.1.1.95). Catalysed by D-3-phosphoglycerate dehydrogenase / 2-oxoglutarate reductase: DDQ41_14905, DDQ41_20540.
(2) 3-Phosphonooxypyruvate => O-Phospho-L-serine. O-Phospho-L-serine + 2-Oxoglutarate <=> 3-Phosphonooxypyruvate + L-Glutamate (R04173, EC 2.6.1.52). Catalysed by phosphoserine aminotransferase: serC (DDQ41_13455).
(3) O-Phospho-L-serine => L-Serine. O-Phospho-L-serine + H2O <=> L-Serine + Orthophosphate (R00582, EC 3.1.3.3). Catalysed by phosphoserine phosphatase: serB (DDQ41_05470).

Propanoyl-CoA metabolism, propanoyl-CoA => succinyl-CoA (module M00741, complete in this genome)
(1) Propanoyl-CoA => (S)-Methylmalonyl-CoA. ATP + Propanoyl-CoA + HCO3- <=> ADP + Orthophosphate + (S)-Methylmalonyl-CoA (R01859, EC 6.4.1.3). Catalysed by acetyl-CoA/propionyl-CoA/long-chain acyl-CoA carboxylase, biotin carboxylase, biotin carboxyl carrier protein: DDQ41_21820; propionyl-CoA/long-chain acyl-CoA carboxylase carboxyl transferase subunit: DDQ41_21840; acyl-CoA carboxylase epsilon subunit: DDQ41_21835.
(2) (S)-Methylmalonyl-CoA => (R)-Methylmalonyl-CoA. (R)-Methylmalonyl-CoA <=> (S)-Methylmalonyl-CoA (R02765, EC 5.1.99.1). Catalysed by methylmalonyl-CoA/ethylmalonyl-CoA epimerase: mce (DDQ41_20035).
(3) (R)-Methylmalonyl-CoA <=> Succinyl-CoA (R00833, EC 5.4.99.2). Catalysed by methylmalonyl-CoA mutase: DDQ41_29845, DDQ41_29850; methylmalonyl-CoA mutase, N-terminal domain: DDQ41_21570.

Phosphate acetyltransferase-acetate kinase pathway, acetyl-CoA => acetate (module M00579, complete in this genome)
(1) Acetyl-CoA <=> Acetyl phosphate. Acetyl-CoA + Orthophosphate <=> CoA + Acetyl phosphate (R00230, EC 2.3.1.8). Catalysed by phosphate acetyltransferase: DDQ41_20155.
(2) Acetyl phosphate <=> Acetate. ATP + Acetate <=> ADP + Acetyl phosphate (R00315, EC 2.7.2.1). Catalysed by acetate kinase: DDQ41_20150.

Reductive pentose phosphate cycle (Calvin cycle) (module M00165, partly present)
(1) CO2 + D-Ribulose 1,5-bisphosphate => 3-Phospho-D-glycerate. Reaction R00024. No gene is listed for this step.
(2) 3-Phospho-D-glycerate <=> 3-Phospho-D-glyceroyl phosphate. Reaction R01512 (pgk), as in step 7 of module M00001.
(3) 3-Phospho-D-glyceroyl phosphate <=> D-Glyceraldehyde 3-phosphate. Reaction R01061 (DDQ41_00870, gap), as in step 6 of module M00001.
(4) D-Glyceraldehyde 3-phosphate <=> Glycerone phosphate. Reaction R01015 (DDQ41_02335), as in step 5 of module M00001.
(5) D-Glyceraldehyde 3-phosphate + Glycerone phosphate <=> D-Fructose 1,6-bisphosphate. Reaction R01068 (DDQ41_09200, DDQ41_17055), as in step 4 of module M00001.
(6) D-Fructose 1,6-bisphosphate => D-Fructose 6-phosphate. D-Fructose 1,6-bisphosphate + H2O <=> D-Fructose 6-phosphate + Orthophosphate (R00762, EC 3.1.3.11). Catalysed by fructose-1,6-bisphosphatase II: glpX (DDQ41_22325).
(7) D-Fructose 6-phosphate + D-Glyceraldehyde 3-phosphate <=> D-Erythrose 4-phosphate + D-Xylulose 5-phosphate. Reaction R01067 (DDQ41_00670, DDQ41_02285, tkt), as in step 8 of module M00004.
(8) D-Erythrose 4-phosphate + Glycerone phosphate => Sedoheptulose 1,7-bisphosphate. Sedoheptulose 1,7-bisphosphate <=> Glycerone phosphate + D-Erythrose 4-phosphate (R01829, EC 4.1.2.13). Catalysed by fructose-bisphosphate aldolase, class II: DDQ41_09200, DDQ41_17055.
(9) From the product of step 7: D-Erythrose 4-phosphate + D-Fructose 6-phosphate <=> Sedoheptulose 7-phosphate + D-Glyceraldehyde 3-phosphate. Reaction R08575 (tal), as in step 7 of module M00004.
(10) From the product of step 8: Sedoheptulose 1,7-bisphosphate => Sedoheptulose 7-phosphate. Reaction R01845. No gene is listed for this step.
(11) Sedoheptulose 7-phosphate + D-Glyceraldehyde 3-phosphate <=> D-Ribose 5-phosphate + D-Xylulose 5-phosphate. Reaction R01641 (DDQ41_00670, DDQ41_02285, tkt), as in step 6 of module M00004.
(12) D-Ribose 5-phosphate <=> D-Ribulose 5-phosphate. Reaction R01056 (DDQ41_06800), as in step 5 of module M00004.
(13) From the product of step 11: D-Xylulose 5-phosphate <=> D-Ribulose 5-phosphate. Reaction R01529 (rpe), as in step 4 of module M00004.
(14) D-Ribulose 5-phosphate => D-Ribulose 1,5-bisphosphate. Reaction R01523. No gene is listed for this step.

Reductive citrate cycle (Arnon-Buchanan cycle) (module M00173, partly present)
(1) Acetyl-CoA <=> Pyruvate. 2 Reduced ferredoxin + Acetyl-CoA + CO2 + 2 H+ <=> 2 Oxidized ferredoxin + Pyruvate + CoA (R01196, EC 1.2.7.11). Catalysed by 2-oxoglutarate/2-oxoacid ferredoxin oxidoreductase subunit alpha: DDQ41_18610; 2-oxoglutarate/2-oxoacid ferredoxin oxidoreductase subunit beta: DDQ41_18605.
(2) Pyruvate => Phosphoenolpyruvate. ATP + Pyruvate + Orthophosphate <=> AMP + Phosphoenolpyruvate + Diphosphate (R00206, EC 2.7.9.1). Catalysed by pyruvate, orthophosphate dikinase: DDQ41_06155, DDQ41_09295.
(3) Phosphoenolpyruvate => Oxaloacetate. Orthophosphate + Oxaloacetate <=> H2O + Phosphoenolpyruvate + CO2 (R00345, EC 4.1.1.31). Catalysed by phosphoenolpyruvate carboxylase: DDQ41_11620.
* Alternative to steps 2-3: Pyruvate => Oxaloacetate. ATP + Pyruvate + HCO3- <=> ADP + Orthophosphate + Oxaloacetate (R00344, EC 6.4.1.1). Catalysed by pyruvate carboxylase: DDQ41_00410.
(4) Oxaloacetate <=> (S)-Malate. Reaction R00342 (DDQ41_21325), as in step 10 of module M00009.
(5) (S)-Malate <=> Fumarate. Reaction R01082 (DDQ41_22310, aspA), as in step 9 of module M00009.
(6) Fumarate <=> Succinate. Reaction R02164 (DDQ41_21510, DDQ41_22495, DDQ41_29405, DDQ41_21505, DDQ41_22490, DDQ41_29410, sdhC, DDQ41_29400, DDQ41_21515), as in step 8 of module M00009.
(7) Succinate <=> Succinyl-CoA. Reaction R00405 (DDQ41_21265, DDQ41_21260), as in step 7 of module M00009.
(8) Succinyl-CoA <=> 2-Oxoglutarate. Reaction R01197 (DDQ41_18610, DDQ41_18605), as in the alternative to steps 4-5 of module M00009.
(9) 2-Oxoglutarate <=> Isocitrate. Reaction R00267 (DDQ41_09850), as in step 3 of module M00009.
(10) Isocitrate => cis-Aconitate. Reaction R01900 (acnA), as in step 2 of module M00009.
(11) cis-Aconitate => Citrate. Reaction R01325 (acnA), as in step 2 of module M00009.
(12) Citrate => (3S)-Citryl-CoA. Reaction R01322. No gene is listed for this step.
(13) (3S)-Citryl-CoA => Oxaloacetate + Acetyl-CoA. Reaction R00354. No gene is listed for this step.

Further reactions
* Acetyl-CoA => Malonyl-CoA. ATP + Acetyl-CoA + HCO3- <=> ADP + Orthophosphate + Malonyl-CoA (R00742, EC 6.4.1.2). Catalysed by acetyl-CoA/propionyl-CoA/long-chain acyl-CoA carboxylase, biotin carboxylase, biotin carboxyl carrier protein: DDQ41_21820.
* 3-Hydroxypropionyl-CoA => Propenoyl-CoA. 3-Hydroxypropionyl-CoA <=> Propenoyl-CoA + H2O (R03045, EC 4.2.1.17). Catalysed by 3-hydroxyacyl-CoA dehydrogenase / enoyl-CoA hydratase / 3-hydroxybutyryl-CoA epimerase: DDQ41_28375.
* Crotonoyl-CoA <=> (S)-3-Hydroxybutanoyl-CoA. (S)-3-Hydroxybutanoyl-CoA <=> Crotonoyl-CoA + H2O (R03026, EC 4.2.1.17). Catalysed by 3-hydroxyacyl-CoA dehydrogenase / enoyl-CoA hydratase / 3-hydroxybutyryl-CoA epimerase: DDQ41_28375.
* (S)-3-Hydroxybutanoyl-CoA <=> Acetoacetyl-CoA. (S)-3-Hydroxybutanoyl-CoA + NAD+ <=> Acetoacetyl-CoA + NADH + H+ (R01975, EC 1.1.1.35). Catalysed by 3-hydroxyacyl-CoA dehydrogenase / enoyl-CoA hydratase / 3-hydroxybutyryl-CoA epimerase: DDQ41_28375.
* Acetoacetyl-CoA <=> Acetyl-CoA. 2 Acetyl-CoA <=> CoA + Acetoacetyl-CoA (R00238, EC 2.3.1.16, 2.3.1.9). Catalysed by acetyl-CoA C-acetyltransferase: DDQ41_02710, DDQ41_04605, DDQ41_09055, DDQ41_12785, DDQ41_20040, DDQ41_28370, DDQ41_30275.
* (2S)-Ethylmalonyl-CoA <=> (2R)-Ethylmalonyl-CoA (R09979, EC 5.1.99.1). Catalysed by methylmalonyl-CoA/ethylmalonyl-CoA epimerase: mce.
* (2R)-Ethylmalonyl-CoA <=> (2S)-Methylsuccinyl-CoA (R09292, EC 5.4.99.63). Catalysed by ethylmalonyl-CoA mutase: DDQ41_27615.
* Hydrogen peroxide => Oxygen. 2 Hydrogen peroxide <=> Oxygen + 2 H2O (R00009, EC 1.11.1.6). Catalysed by catalase: DDQ41_22285, DDQ41_23055, DDQ41_27205.
* Glycine => L-Serine. 5,10-Methylenetetrahydrofolate + Glycine + H2O <=> Tetrahydrofolate + L-Serine (R00945, EC 2.1.2.1). Catalysed by glycine hydroxymethyltransferase: DDQ41_19880, DDQ41_20350.
* (S)-Malate <=> Pyruvate. (S)-Malate + NAD+ <=> Pyruvate + CO2 + NADH + H+ (R00214, EC 1.1.1.38). Catalysed by malate dehydrogenase (oxaloacetate-decarboxylating): DDQ41_08280, DDQ41_23325.
* Acetate => Acetyl-CoA. ATP + Acetate + CoA <=> AMP + Diphosphate + Acetyl-CoA (R00235, EC 6.2.1.1). Catalysed by acetyl-CoA synthetase: acs (DDQ41_17485).
* 10-Formyltetrahydrofolate => 5,10-Methenyltetrahydrofolate. 5,10-Methenyltetrahydrofolate + H2O <=> 10-Formyltetrahydrofolate + H+ (R01655, EC 3.5.4.9). Catalysed by methylenetetrahydrofolate dehydrogenase (NADP+) / methenyltetrahydrofolate cyclohydrolase: DDQ41_21310.
* 5,10-Methenyltetrahydrofolate => 5,10-Methylenetetrahydrofolate. 5,10-Methylenetetrahydrofolate + NADP+ <=> 5,10-Methenyltetrahydrofolate + NADPH (R01220, EC 1.5.1.5). Catalysed by methylenetetrahydrofolate dehydrogenase (NADP+) / methenyltetrahydrofolate cyclohydrolase: DDQ41_21310.
* 5,10-Methylenetetrahydrofolate => 5-Methyltetrahydrofolate. 5-Methyltetrahydrofolate + NAD+ <=> 5,10-Methylenetetrahydrofolate + NADH + H+ (R07168, EC 1.5.1.54). Catalysed by methylenetetrahydrofolate reductase (NADH): metF (DDQ41_03190).
* 3-Oxopropanoate => Acetyl-CoA. 3-Oxopropanoate + CoA + NAD+ <=> Acetyl-CoA + CO2 + NADH + H+ (R00705, EC 1.2.1.18, 1.2.1.27). Catalysed by malonate-semialdehyde dehydrogenase (acetylating) / methylmalonate-semialdehyde dehydrogenase: mmsA (DDQ41_07080).
* 3-Oxopropanoate => Acetyl-CoA. 3-Oxopropanoate + CoA + NADP+ <=> Acetyl-CoA + CO2 + NADPH + H+ (R00706, EC 1.2.1.18). Catalysed by malonate-semialdehyde dehydrogenase (acetylating) / methylmalonate-semialdehyde dehydrogenase: mmsA.
* 2-Dehydro-3-deoxy-D-gluconate => 2-Dehydro-3-deoxy-6-phospho-D-gluconate. ATP + 2-Dehydro-3-deoxy-D-gluconate <=> ADP + 2-Dehydro-3-deoxy-6-phospho-D-gluconate (R01541, EC 2.7.1.45). Catalysed by 2-dehydro-3-deoxygluconokinase: DDQ41_27135.
* O-Acetyl-L-serine + Hydrogen sulfide => L-Cysteine. O-Acetyl-L-serine + Hydrogen sulfide <=> L-Cysteine + Acetate (R00897, EC 2.5.1.47). Catalysed by cysteine synthase: DDQ41_10030, DDQ41_19555.
* D-Ribose 5-phosphate <=> 5-Phospho-alpha-D-ribose 1-diphosphate. ATP + D-Ribose 5-phosphate <=> AMP + 5-Phospho-alpha-D-ribose 1-diphosphate (R01049, EC 2.7.6.1). Catalysed by ribose-phosphate pyrophosphokinase: DDQ41_11590.
* 2-Oxoglutarate <=> L-Glutamate. L-Glutamate + NADP+ + H2O <=> 2-Oxoglutarate + Ammonia + NADPH + H+ (R00248, EC 1.4.1.3). Catalysed by glutamate dehydrogenase (NAD(P)+): DDQ41_08055.
* (Z)-But-2-ene-1,2,3-tricarboxylate <=> (2S,3R)-3-Hydroxybutane-1,2,3-tricarboxylate. (2S,3R)-3-Hydroxybutane-1,2,3-tricarboxylate <=> (Z)-But-2-ene-1,2,3-tricarboxylate + H2O (R04425, EC 4.2.1.99). Catalysed by aconitate hydratase A / 2-methylisocitrate dehydratase: acnA.
* (S)-Malate <=> Acetyl-CoA + Glyoxylate. (S)-Malate + CoA <=> Acetyl-CoA + H2O + Glyoxylate (R00472, EC 2.3.3.9). Catalysed by malate synthase: DDQ41_27275.
* Pyruvate => Acetyl-CoA. Pyruvate + CoA + NAD+ <=> Acetyl-CoA + CO2 + NADH + H+ (R00209, EC 1.2.1.104). Catalysed by pyruvate dehydrogenase E1 component: aceE (DDQ41_03610), aceE (DDQ41_04850); dihydrolipoyl dehydrogenase: lpdA; pyruvate dehydrogenase E2 component (dihydrolipoyllysine-residue acetyltransferase): sucB (DDQ41_03595).
* Crotonoyl-CoA => Butanoyl-CoA. Butanoyl-CoA + NADP+ <=> Crotonoyl-CoA + NADPH + H+ (R09738, EC 1.3.1.86). Catalysed by crotonyl-CoA reductase: ccrA (DDQ41_27620).
* (S)-3-Hydroxybutanoyl-CoA <=> Acetoacetyl-CoA. (S)-3-Hydroxybutanoyl-CoA + NADP+ <=> Acetoacetyl-CoA + NADPH + H+ (R01976, EC 1.1.1.157). Catalysed by 3-hydroxybutyryl-CoA dehydrogenase: DDQ41_01470, DDQ41_12795, DDQ41_16355, DDQ41_19970, DDQ41_27635.
* 2-Oxoglutarate => Succinyl-CoA. 2-Oxoglutarate + CoA + NAD+ <=> Succinyl-CoA + CO2 + NADH + H+ (R08549, EC 1.2.1.105). Catalysed by dihydrolipoyl dehydrogenase: lpdA; multifunctional 2-oxoglutarate metabolism enzyme: kgd.
* alpha-D-Glucose 6-phosphate <=> beta-D-Fructose 6-phosphate (R02740, EC 5.3.1.9). Catalysed by glucose-6-phosphate isomerase: DDQ41_02320.
* L-Serine => Ammonia + Pyruvate. L-Serine <=> Pyruvate + Ammonia (R00220, EC 4.3.1.17, 4.3.1.19). Catalysed by L-serine dehydratase: DDQ41_20345; threonine dehydratase: DDQ41_21965, DDQ41_25530.
* Formate => CO2. Formate + NAD+ <=> H+ + CO2 + NADH (R00519, EC 1.17.1.9). Catalysed by formate dehydrogenase: DDQ41_00255; formate dehydrogenase subunit gamma: DDQ41_01935.
* D-Gluconic acid => 6-Phospho-D-gluconate. ATP + D-Gluconic acid <=> ADP + 6-Phospho-D-gluconate (R01737, EC 2.7.1.12). Catalysed by gluconokinase: DDQ41_01930.
* Formaldehyde => Formate. Formaldehyde + NAD+ + H2O <=> Formate + NADH + H+ (R00604, EC 1.2.1.46). Catalysed by glutathione-independent formaldehyde dehydrogenase: DDQ41_15360.
* Formaldehyde => Formate. S-(Hydroxymethyl)glutathione + NAD+ <=> S-Formylglutathione + NADH + H+ (R06983, EC 1.1.1.284). Catalysed by S-(hydroxymethyl)glutathione dehydrogenase / alcohol dehydrogenase: DDQ41_02035, DDQ41_04455.
* Formaldehyde => 5,10-Methylenetetrahydromethanopterin. 5,6,7,8-Tetrahydromethanopterin + Formaldehyde <=> 5,10-Methylenetetrahydromethanopterin + H2O (R08058, EC 4.2.1.147). Catalysed by 5,6,7,8-tetrahydromethanopterin hydro-lyase: fae (DDQ41_05910).
* Formamide => Formate + Ammonia. Formamide + H2O <=> Formate + Ammonia (R00524, EC 3.5.1.49). Catalysed by formamidase: DDQ41_00280.
* Links beta-D-Glucose and D-Glucono-1,5-lactone. beta-D-Glucose + NAD+ <=> D-Glucono-1,5-lactone + NADH + H+ (R01520, EC 1.1.1.47). Catalysed by glucose 1-dehydrogenase: DDQ41_27430.
* Links beta-D-Glucose and D-Glucono-1,5-lactone. beta-D-Glucose + NADP+ <=> D-Glucono-1,5-lactone + NADPH + H+ (R01521, EC 1.1.1.47). Catalysed by glucose 1-dehydrogenase: DDQ41_27430.

Modules complete in this genome
* Serine biosynthesis, glycerate-3P => serine (M00020)
* Citrate cycle, first carbon oxidation, oxaloacetate => 2-oxoglutarate (M00010)
* Citrate cycle, second carbon oxidation, 2-oxoglutarate => oxaloacetate (M00011)
* Glycolysis, core module involving three-carbon compounds (M00002)
* Pentose phosphate pathway (Pentose phosphate cycle) (M00004)
* PRPP biosynthesis, ribose-5P => PRPP (M00005)
* Pentose phosphate pathway, oxidative phase, glucose-6P => ribulose-5P (M00006)
* Glycolysis (Embden-Meyerhof pathway), glucose => pyruvate (M00001)
* Pentose phosphate pathway, non-oxidative phase, fructose-6P => ribose-5P (M00007)
* Citrate cycle (TCA cycle, Krebs cycle) (M00009)
* Propanoyl-CoA metabolism, propanoyl-CoA => succinyl-CoA (M00741)
* Glycine cleavage system (M00621)
* Phosphate acetyltransferase-acetate kinase pathway, acetyl-CoA => acetate (M00579)
* CAM (Crassulacean acid metabolism), dark (M00168)
* Pyruvate oxidation, pyruvate => acetyl-CoA (M00307)
